A KEGG organism pathway
Organism: Flavobacterium alkalisoli (Prokaryotes > Bacteria > Bacteroidota > Flavobacterium)
Projected from a reference pathway through KEGG orthologs, so not all of it need apply to this organism.

## Reaction sequence 1
1. Oxaloacetate + Acetyl-CoA => Citrate. Citrate + CoA <=> Acetyl-CoA + H2O + Oxaloacetate (R00351, EC 2.3.3.1). Catalysed by citrate synthase: FUA48_07520.
2. Citrate => Isocitrate. Citrate <=> cis-Aconitate + H2O (R01325, EC 4.2.1.3). Catalysed by aconitate hydratase A / 2-methylisocitrate dehydratase: FUA48_00125. Then: Isocitrate <=> cis-Aconitate + H2O (R01900, EC 4.2.1.3). Catalysed by aconitate hydratase A / 2-methylisocitrate dehydratase: FUA48_00125. Alternatively: Citrate <=> Isocitrate (R01324, EC 4.2.1.3). Catalysed by aconitate hydratase A / 2-methylisocitrate dehydratase: FUA48_00125.
3. Isocitrate => 2-Oxoglutarate. Isocitrate + NADP+ <=> Oxalosuccinate + NADPH + H+ (R01899, EC 1.1.1.42). Catalysed by isocitrate dehydrogenase: FUA48_15510. Then: Oxalosuccinate <=> 2-Oxoglutarate + CO2 (R00268, EC 1.1.1.42). Catalysed by isocitrate dehydrogenase: FUA48_15510. Alternatively: Isocitrate + NADP+ <=> 2-Oxoglutarate + CO2 + NADPH + H+ (R00267, EC 1.1.1.42). Catalysed by isocitrate dehydrogenase: FUA48_15510.

## Reaction sequence 2 (genes listed for only part of it)
1. L-Glutamate => N-Acetyl-L-glutamate. Reaction R00259. No gene is listed for this step.
2. N-Acetyl-L-glutamate => N-Acetyl-L-glutamate 5-phosphate. ATP + N-Acetyl-L-glutamate <=> ADP + N-Acetyl-L-glutamate 5-phosphate (R02649, EC 2.7.2.8). Catalysed by acetylglutamate kinase: argB (FUA48_16360).
3. N-Acetyl-L-glutamate 5-phosphate => N-Acetyl-L-glutamate 5-semialdehyde. N-Acetyl-L-glutamate 5-semialdehyde + Orthophosphate + NADP+ <=> N-Acetyl-L-glutamate 5-phosphate + NADPH + H+ (R03443, EC 1.2.1.38). Catalysed by N-acetyl-gamma-glutamyl-phosphate reductase: FUA48_16345.
4. N-Acetyl-L-glutamate 5-semialdehyde => N-Acetylornithine. N-Acetylornithine + 2-Oxoglutarate <=> N-Acetyl-L-glutamate 5-semialdehyde + L-Glutamate (R02283, EC 2.6.1.11). Catalysed by acetylornithine/N-succinyldiaminopimelate aminotransferase: FUA48_16350, FUA48_17635.
5. N-Acetylornithine => L-Ornithine. N-Acetylornithine + H2O <=> Acetate + L-Ornithine (R00669, EC 3.5.1.16). Catalysed by acetylornithine deacetylase: FUA48_16365.

## Further reactions
3-Methyl-2-oxobutanoic acid <=> L-Valine. L-Valine + 2-Oxoglutarate <=> 3-Methyl-2-oxobutanoic acid + L-Glutamate (R01214, EC 2.6.1.42). Catalysed by branched-chain amino acid aminotransferase: FUA48_08350, FUA48_16430.
(S)-3-Methyl-2-oxopentanoic acid <=> L-Isoleucine. L-Isoleucine + 2-Oxoglutarate <=> (S)-3-Methyl-2-oxopentanoic acid + L-Glutamate (R02199, EC 2.6.1.42). Catalysed by branched-chain amino acid aminotransferase: FUA48_08350, FUA48_16430.
L-Aspartate => 4-Phospho-L-aspartate. ATP + L-Aspartate <=> ADP + 4-Phospho-L-aspartate (R00480, EC 2.7.2.4). Catalysed by aspartate kinase: FUA48_02280.
4-Phospho-L-aspartate => L-Aspartate 4-semialdehyde. L-Aspartate 4-semialdehyde + Orthophosphate + NADP+ <=> 4-Phospho-L-aspartate + NADPH + H+ (R02291, EC 1.2.1.11). Catalysed by aspartate-semialdehyde dehydrogenase: FUA48_05175.
Links 2-Oxoglutarate + L-Phenylalanine and L-Glutamate + Phenylpyruvate. L-Phenylalanine + 2-Oxoglutarate <=> Phenylpyruvate + L-Glutamate (R00694, EC 2.6.1.1). Catalysed by aspartate aminotransferase: FUA48_01505, FUA48_17340.
Links 2-Oxoglutarate + L-Tyrosine and L-Glutamate + 3-(4-Hydroxyphenyl)pyruvate. L-Tyrosine + 2-Oxoglutarate <=> 3-(4-Hydroxyphenyl)pyruvate + L-Glutamate (R00734, EC 2.6.1.1). Catalysed by aspartate aminotransferase: FUA48_01505, FUA48_17340.
2-Oxoglutarate => Succinyl-CoA. 2-Oxoglutarate + CoA + NAD+ <=> Succinyl-CoA + CO2 + NADH + H+ (R08549, EC 1.2.1.105). Catalysed by 2-oxoglutarate dehydrogenase E1 component: FUA48_02560; dihydrolipoyl dehydrogenase: lpdA (FUA48_13950), lpdA (FUA48_14380); 2-oxoglutarate dehydrogenase E2 component (dihydrolipoamide succinyltransferase): odhB (FUA48_02555), FUA48_18050.
2-Oxoadipate => Glutaryl-CoA. 2-Oxoadipate + CoA + NAD+ <=> Glutaryl-CoA + CO2 + NADH + H+ (R01933, EC 1.2.1.-). Catalysed by dihydrolipoyl dehydrogenase: lpdA; 2-oxoglutarate dehydrogenase E2 component (dihydrolipoamide succinyltransferase): odhB, FUA48_18050.
Pyruvate => Acetyl-CoA. Pyruvate + CoA + NAD+ <=> Acetyl-CoA + CO2 + NADH + H+ (R00209, EC 1.2.1.104). Catalysed by pyruvate dehydrogenase E1 component subunit alpha: pdhA (FUA48_07025); pyruvate dehydrogenase E1 component subunit beta: FUA48_06620; dihydrolipoyl dehydrogenase: lpdA; pyruvate dehydrogenase E2 component (dihydrolipoyllysine-residue acetyltransferase): FUA48_07030.
3-Methyl-2-oxobutanoic acid => 2-Methylpropanoyl-CoA. 3-Methyl-2-oxobutanoic acid + CoA + NAD+ <=> 2-Methylpropanoyl-CoA + CO2 + NADH + H+ (R01210, EC 1.2.1.25). Catalysed by dihydrolipoyl dehydrogenase: lpdA; 2-oxoisovalerate dehydrogenase E1 component: FUA48_13845.
2-Oxobutanoate <=> (S)-2-Aminobutanoate. (S)-2-Aminobutanoate + 2-Oxoglutarate <=> 2-Oxobutanoate + L-Glutamate (R10991, EC 2.6.1.42). Catalysed by branched-chain amino acid aminotransferase: FUA48_08350, FUA48_16430.
(S)-3-Methyl-2-oxopentanoic acid => (S)-2-Methylbutanoyl-CoA. (S)-3-Methyl-2-oxopentanoic acid + CoA + NAD+ <=> (S)-2-Methylbutanoyl-CoA + CO2 + NADH + H+ (R03171, EC 1.2.1.25). Catalysed by dihydrolipoyl dehydrogenase: lpdA; 2-oxoisovalerate dehydrogenase E1 component: FUA48_13845.
Oxaloacetate <=> L-Aspartate. L-Aspartate + 2-Oxoglutarate <=> Oxaloacetate + L-Glutamate (R00355, EC 2.6.1.1). Catalysed by aspartate aminotransferase: FUA48_01505, FUA48_17340.
4-Methyl-2-oxopentanoate <=> L-Leucine. L-Leucine + 2-Oxoglutarate <=> 4-Methyl-2-oxopentanoate + L-Glutamate (R01090, EC 2.6.1.42). Catalysed by branched-chain amino acid aminotransferase: FUA48_08350, FUA48_16430.
4-Methyl-2-oxopentanoate => 3-Methylbutanoyl-CoA. 4-Methyl-2-oxopentanoate + CoA + NAD+ <=> 3-Methylbutanoyl-CoA + CO2 + NADH + H+ (R01651, EC 1.2.1.25). Catalysed by dihydrolipoyl dehydrogenase: lpdA; 2-oxoisovalerate dehydrogenase E1 component: FUA48_13845.
Links 2-Oxo-5-methylthiopentanoic acid and Homomethionine. 2-Oxo-5-methylthiopentanoic acid + L-Amino acid <=> Homomethionine + 2-Oxo acid (R08622, EC 2.6.1.-). Catalysed by branched-chain amino acid aminotransferase: FUA48_08350, FUA48_16430.
Links 2-Oxo-6-methylthiohexanoic acid and Dihomomethionine. 2-Oxo-6-methylthiohexanoic acid + L-Amino acid <=> Dihomomethionine + 2-Oxo acid (R08626, EC 2.6.1.-). Catalysed by branched-chain amino acid aminotransferase: FUA48_08350, FUA48_16430.

This pathway is 2-Oxocarboxylic acid metabolism - Flavobacterium alkalisoli.
KEGG pathway fak01210
Class: Pathway map

## Modules complete in this genome
Citrate cycle, first carbon oxidation, oxaloacetate => 2-oxoglutarate (M00010)
Citrate cycle, second carbon oxidation, 2-oxoglutarate => oxaloacetate (M00011)
Pyruvate oxidation, pyruvate => acetyl-CoA (M00307)
